# Cardiolipin Biosynthesis CL(20:5(5Z,8Z,11Z,14Z,17Z)/18:1(9Z)/18:0/18:4(6Z,9Z,12Z,15Z)) (SMP0700193)

Organism: Rattus norvegicus
Category: Metabolite Pathway / Metabolic
Propagated by homology from S

## Summary
Cardiolipin (CL) is an important component of the inner mitochondrial membrane where it constitutes about 20% of the total lipid composition. It is essential for the optimal function of numerous enzymes that are involved in mitochondrial energy metabolism (Wikipedia). Cardiolipin biosynthesis occurs mainly in the mitochondria, but there also exists an alternative synthesis route for CDP-diacylglycerol that takes place in the endoplasmic reticulum. This second route may supplement this pathway. All membrane-localized enzymes are coloured dark green in the image. First, dihydroxyacetone phosphate (or glycerone phosphate) from glycolysis is used by the cytosolic enzyme glycerol-3-phosphate dehydrogenase [NAD(+)] to synthesize sn-glycerol 3-phosphate. Second, the mitochondrial outer membrane enzyme glycerol-3-phosphate acyltransferase esterifies an acyl-group to the sn-1 position of sn-glycerol 3-phosphate to form 1-acyl-sn-glycerol 3-phosphate (lysophosphatidic acid or LPA). Third, the enzyme 1-acyl-sn-glycerol-3-phosphate acyltransferase converts LPA into phosphatidic acid (PA or 1,2-diacyl-sn-glycerol 3-phosphate) by esterifying an acyl-group to the sn-2 position of the glycerol backbone. PA is then transferred to the inner mitochondrial membrane to continue cardiolipin synthesis. Fourth, magnesium-dependent phosphatidate cytidylyltransferase catalyzes the conversion of PA into CDP-diacylglycerol. Fifth, CDP-diacylglycerol--glycerol-3-phosphate 3-phosphatidyltransferase synthesizes phosphatidylglycerophosphate (PGP). Sixth, phosphatidylglycerophosphatase and protein-tyrosine phosphatase dephosphorylates PGP to form phosphatidylglycerol (PG). Last, cardiolipin synthase catalyzes the synthesis of cardiolipin by transferring a phosphatidyl group from a second CDP-diacylglycerol to PG. It requires a divalent metal cation cofactor.

## References
PMID 15057822, PMID 22673903, PMID 15489334, PMID 15632090